Nucleotide salvage pathway in Blautia torques ERR1022304
Subsystem of AGORA2 Blautia torques ERR1022304, a genome-scale metabolic model of Blautia torques ERR1022304, version 2.01. It holds 3 reactions and 2 genes.

reaction | equation | compartment | EC | gene rule | PMID
GUAPRT: Guanine Phosphoribosyltransferase | Guanine + 5-Phospho-alpha-D-ribose 1-diphosphate -> GMP + Diphosphate | cytosol | 2.4.2.22, 2.4.2.7, 2.4.2.8 | ERR1022304.contigs.RAST.CDS.1788 | -
HXPRT: Hypoxanthine Phosphoribosyltransferase (Hypoxanthine) | Hypoxanthine + 5-Phospho-alpha-D-ribose 1-diphosphate -> IMP + Diphosphate | cytosol | 2.4.2.8 | ERR1022304.contigs.RAST.CDS.1788 | -
UPPRT: uracil phosphoribosyltransferase | 5-Phospho-alpha-D-ribose 1-diphosphate + uracil -> Diphosphate + UMP | cytosol | 2.4.2.9 | ERR1022304.contigs.RAST.CDS.911 and unknown gene | -

Genes: ERR1022304.contigs.RAST.CDS.1788, ERR1022304.contigs.RAST.CDS.911